A KEGG organism pathway
Organism: Corynebacterium glutamicum MB001 (Prokaryotes > Bacteria > Actinomycetota > Corynebacterium)
Projected from a reference pathway through KEGG orthologs, so not all of it need apply to this organism.

Genes
- cgp_0302: putative DNA polymerase III, epsilon subunit [K02342; EC 2.7.7.7]
- cgp_1400: putative DNA polymerase III, Gram-positive-type alpha subunit [K02342; EC 2.7.7.7]
- dnaQ2 (cgp_1457): putative DNA polymerase III, epsilon subunit [K02342; EC 2.7.7.7]
- cgp_2321: DNA-directed DNA polymerase, DNA polymerase III epsilon subunit [K02342; EC 2.7.7.7]
- dnaE1 (cgp_2338): DNA-directed DNA polymerase, polymerase III, alpha chain [K02337; EC 2.7.7.7]
- dnaZX (cgp_0296): DNA polymerase III, gamma and tau subunit [K02343; EC 2.7.7.7]
- dnaX (cgp_0376): putative DNA polymerase III, delta' subunit [K02341; EC 2.7.7.7]
- cgp_2576: DNA-directed DNA polymerase, polymerase III delta subunit [K02340; EC 2.7.7.7]
- dnaN (cgp_0004): DNA polymerase III, beta chain [K02338; EC 2.7.7.7]
- dnaB (cgp_3304): putative replicative DNA helicase [K02314; EC 5.6.2.3]
- dnaG (cgp_2489): DNA primase [K02316; EC 2.7.7.101]
- cgp_2697: single-strand binding protein [K03111]
- ssb (cgp_3307): single-strand binding protein [K03111]
- cgp_2455: ribonuclease HI [K22316; EC 3.1.26.4, 3.1.3.73]
- rnhB (cgp_2230): ribonuclease HII [K03470; EC 3.1.26.4]
- polA (cgp_1525): DNA polymerase I [K02335; EC 2.7.7.7]
- ligA (cgp_1401): DNA ligase (NAD(+)) [K01972; EC 6.5.1.2]

Name of this pathway: DNA replication - Corynebacterium glutamicum MB001
KEGG pathway cgm03030
Class: Genetic Information Processing > Replication and repair

A complex network of interacting proteins and enzymes is required for DNA replication. Generally, DNA replication follows a multistep enzymatic pathway. At the DNA replication fork, a DNA helicase (DnaB or MCM complex) precedes the DNA synthetic machinery and unwinds the duplex parental DNA in cooperation with the SSB or RPA. On the leading strand, replication occurs continuously in a 5 to 3 direction, whereas on the lagging strand, DNA replication occurs discontinuously by synthesis and joining of short Okazaki fragments. In prokaryotes, the leading strand replication apparatus consists of a DNA polymerase (pol III core), a sliding clamp (beta), and a clamp loader (gamma delta complex). The DNA primase (DnaG) is needed to form RNA primers. Normally, during replication of the lagging-strand DNA template, an RNA primer is removed either by an RNase H or by the 5 to 3 exonuclease activity of DNA pol I, and the DNA ligase joins the Okazaki fragments. In eukaryotes, three DNA polymerases (alpha, delta, and epsilon) have been identified. DNA primase forms a permanent complex with DNA polymerase alpha. PCNA and RFC function as a clamp and a clamp loader. FEN 1 and RNase H1 remove the RNA from the Okazaki fragments and DNA ligase I joins the DNA.
